A KEGG organism pathway
Organism: Corynebacterium diphtheriae VA01 (Prokaryotes > Bacteria > Actinomycetota > Corynebacterium)
The steps and any description are KEGG's general ones. This genome's genes are matched to them by orthology.
Only part of this genome's gene assignments is listed here.

Reactions
  Succinate semialdehyde => Succinate. Succinate semialdehyde + NAD+ + H2O <=> Succinate + NADH + H+ (R00713, EC 1.2.1.16). Catalysed by succinate-semialdehyde dehydrogenase / glutarate-semialdehyde dehydrogenase: CDVA01_0713, CDVA01_2151.
  Succinate semialdehyde => Succinate. Succinate semialdehyde + NADP+ + H2O <=> Succinate + NADPH + H+ (R00714, EC 1.2.1.16, 1.2.1.79). Catalysed by succinate-semialdehyde dehydrogenase / glutarate-semialdehyde dehydrogenase: CDVA01_0713, CDVA01_2151.
  Succinate <=> Fumarate. Quinone + Succinate <=> Hydroquinone + Fumarate (R02164, EC 1.3.5.1). Catalysed by succinate dehydrogenase flavoprotein subunit: sdhA (CDVA01_0263); succinate dehydrogenase iron-sulfur subunit: sdhC (CDVA01_0264); succinate dehydrogenase cytochrome b subunit: sdhB (CDVA01_0262).
  Pyruvate => Acetyl-CoA. Acetyl-CoA + Formate <=> CoA + Pyruvate (R00212, EC 2.3.1.54). Catalysed by formate C-acetyltransferase: pflB (CDVA01_0273).
  Pyruvate => (S)-2-Acetolactate. (S)-2-Acetolactate + CO2 <=> 2 Pyruvate (R00226, EC 2.2.1.6). Catalysed by acetolactate synthase I/II/III large subunit: ilvB (CDVA01_0971); acetolactate synthase I/III small subunit: ilvN (CDVA01_0972).
  (S)-2-Acetolactate => (R)-Acetoin. (S)-2-Acetolactate <=> (R)-Acetoin + CO2 (R02948, EC 4.1.1.5). Catalysed by acetolactate decarboxylase: alsD (CDVA01_0861).
  (R)-Acetoin <=> (R,R)-Butane-2,3-diol. (R,R)-Butane-2,3-diol + NAD+ <=> (R)-Acetoin + NADH + H+ (R02946, EC 1.1.1.4). Catalysed by (R,R)-butanediol dehydrogenase / meso-butanediol dehydrogenase / diacetyl reductase: CDVA01_1954.
  Diacetyl => (R)-Acetoin. (R)-Acetoin + NAD+ <=> Diacetyl + NADH + H+ (R02855, EC 1.1.1.303). Catalysed by (R,R)-butanediol dehydrogenase / meso-butanediol dehydrogenase / diacetyl reductase: CDVA01_1954.
  Succinyl-CoA <=> Succinate. Succinyl-CoA + Acetate <=> Acetyl-CoA + Succinate (R10343, EC 2.8.3.18). Catalysed by succinyl-CoA:acetate CoA-transferase: cat1 (CDVA01_1749).
  meso-2,3-Butanediol <=> (S)-Acetoin. meso-2,3-Butanediol + NAD+ <=> (S)-Acetoin + NADH + H+ (R10504, EC 1.1.1.-). Catalysed by (R,R)-butanediol dehydrogenase / meso-butanediol dehydrogenase / diacetyl reductase: CDVA01_1954.

Name of this pathway: Butanoate metabolism - Corynebacterium diphtheriae VA01
KEGG pathway cdv00650
Class: Metabolism > Carbohydrate metabolism
